AGORA2 Enterococcus faecalis Fly1: Vitamin B12 metabolism
Organism: Enterococcus faecalis Fly1
12 reactions and 2 genes.

- adenosyl-cobyric acid + 1-Aminopropan-2-ol <=> Adenosyl cobinamide + H2O in the cytosol. adenosylcobinamide amidohydrolase (EC 3.5.1.90), encoded by WP_002358005.1. MetaNetX MNXR81558.
- Adenosyl cobinamide + ATP => Adenosyl cobinamide phosphate + ADP + H+ in the cytosol. Adenosyl cobinamide kinase (EC 2.7.1.156), no gene assigned. MetaNetX MNXR81559.
- Adenosyl cobinamide phosphate + GTP + H+ => Adenosine-GDP-cobinamide + Diphosphate in the cytosol. Adenosyl cobinamide phosphate guanyltransferase (EC 2.7.1.156), no gene assigned. MetaNetX MNXR356.
- Adenosine-GDP-cobinamide + N1-(alpha-D-ribosyl)-5,6-dimethylbenzimidazole => Adenosylcobalamin + GMP + H+ in the cytosol. Adenosylcobalamin 5-phosphate synthase (EC 3.1.3.73), no gene assigned. MetaNetX MNXR81563.
- ATP + Cobinamide + H+ <=> Adenosyl cobinamide + triphosphate(5-) in the cytosol. Cobinamide adenyltransferase (EC 2.5.1.17), no gene assigned. MetaNetX MNXR81868.
- 2 S-Adenosyl-L-methionine + Coproporphyrinogen III => 2 CO2 + 2 5-Deoxyadenosine + 2 L-methionine + Protoporphyrinogen IX in the cytosol. Oxygen Independent coproporphyrinogen-III oxidase (EC 1.3.99.22), no gene assigned. MetaNetX MNXR1273.
- 3 Fumarate + Protoporphyrinogen IX => Protoporphyrin + 3 Succinate in the cytosol. protoporphyrinogen oxidase (anaerobic) (EC 1.3.3.4), no gene assigned. MetaNetX MNXR69778.
- ATP + Cob(I)yrinate a,c diamide + H+ => Adenosyl cobyrinate diamide + triphosphate(5-) in the cytosol. cob(I)yrinic acid a,c-diamide adenosyltransferase (EC 2.5.1.17), encoded by 565649.5.1794_31.peg. MetaNetX MNXR82082.
- N1-(5-Phospho-alpha-D-ribosyl)-5,6-dimethylbenzimidazole + H2O => phosphate + N1-(alpha-D-ribosyl)-5,6-dimethylbenzimidazole in the cytosol. alpha-ribazole 5-phosphate phosphatase (EC 3.1.3.-), no gene assigned. MetaNetX MNXR4671.
- 2 S-Adenosyl-L-methionine + Uroporphyrinogen III => 2 S-Adenosyl-L-homocysteine + dihydrosirohydrochlorin + H+ in the cytosol. uroporphyrinogen methyltransferase (EC 2.1.1.107), no gene assigned. MetaNetX MNXR5286.
- dihydrosirohydrochlorin + NAD+ => H+ + NADH + sirohydrochlorin in the cytosol. sirohydrochlorin dehydrogenase (NAD) (EC 1.3.1.76, 2.1.1.107), no gene assigned. MetaNetX MNXR69898.
- Fe2+ + sirohydrochlorin => 3 H+ + Siroheme in the cytosol. sirohydrochlorin ferrochelatase (EC 2.1.1.107, 1.3.1.76, 4.99.1.4), no gene assigned. MetaNetX MNXR69900.

Genes: WP_002358005.1, 565649.5.1794_31.peg